A KEGG organism pathway
Organism: Rhodamnia argentea (silver malletwood) (Eukaryotes > Plants > Eudicots > Myrtle family) (part 12 of 12)
Genes are placed on KEGG's reference pathway by orthology. The organism may not use every step.

[Further reactions]
- 5-Hydroxykynurenamine <=> 5-Hydroxykynurenine. 5-Hydroxykynurenamine + CO2 <=> 5-Hydroxykynurenine (R04909, EC 4.1.1.28). Catalysed by aromatic-L-amino-acid/L-tryptophan decarboxylase: 115726347, 115729722, 115752335, 115752454, 115752456, 115756702.
- L-Selenocystathionine <=> Selenohomocysteine. L-Selenocystathionine + H2O <=> Selenohomocysteine + Ammonia + Pyruvate (R04941, EC 4.4.1.13). Catalysed by cysteine-S-conjugate beta-lyase: 115729389.
- Selenohomocysteine <=> L-Selenomethionine. Selenohomocysteine + 5-Methyltetrahydropteroyltri-L-glutamate <=> L-Selenomethionine + Tetrahydropteroyltri-L-glutamate (R09365, EC 2.1.1.14). Catalysed by 5-methyltetrahydropteroyltriglutamate--homocysteine methyltransferase: 115729745, 115735323, 115737739.
- L-Selenomethionine <=> Methaneselenol. L-Selenomethionine + H2O <=> Methaneselenol + Ammonia + 2-Oxobutanoate (R04770, EC 4.4.1.11). Catalysed by methionine-gamma-lyase: 115740884.
- L-Selenomethionine <=> Se-Methylselenomethionine. S-Adenosyl-L-methionine + L-Selenomethionine <=> S-Adenosyl-L-homocysteine + Se-Methylselenomethionine (R04772, EC 2.1.1.12). Catalysed by methionine S-methyltransferase: 115757544.
- L-Selenomethionine <=> Selenomethionyl-tRNA(Met). ATP + L-Selenomethionine + tRNA(Met) <=> AMP + Diphosphate + Selenomethionyl-tRNA(Met) (R04773, EC 6.1.1.10). Catalysed by methionyl-tRNA synthetase: 115726635, 115743263, 125316168.
- GA1 <=> GA2. GA1 + H2O <=> GA2 + D-Galactose (R05112, EC 3.2.1.23). Catalysed by beta-galactosidase: 115737941.
- GA2 <=> Lactosylceramide. GA2 + H2O <=> Lactosylceramide + N-Acetyl-D-galactosamine (R03492, EC 3.2.1.52). Catalysed by hexosaminidase: 115731003, 115731696, 115749567, 125315197.
- Guanosine 3'-phosphate <=> Guanosine. Guanosine 3'-phosphate + H2O <=> Guanosine + Orthophosphate (R02148, EC 3.1.3.6). Catalysed by 5'/3'-nucleotidase: 115728411, 115738051, 115744894.
- trans-3-Chloroacrylic acid <=> trans-3-Chloroallyl aldehyde. trans-3-Chloroallyl aldehyde + H2O <=> trans-3-Chloroacrylic acid + 2 H+ (R05237, EC 1.2.1.3). Catalysed by aldehyde dehydrogenase (NAD+): 115727074, 115729578, 115734465, 115734998, 115735301, 115736036, 115736493, 115741400, 115757508.
- trans-3-Chloroallyl aldehyde <=> trans-3-Chloro-2-propene-1-ol. trans-3-Chloro-2-propene-1-ol + NAD+ <=> trans-3-Chloroallyl aldehyde + NADH + H+ (R05233, EC 1.1.1.1). Catalysed by alcohol dehydrogenase: 115731410, 115732770, 115748032; S-(hydroxymethyl)glutathione dehydrogenase / alcohol dehydrogenase: 115731347, 115738685, 115739488, 115752535, 125315932.
- cis-3-Chloroacrylic acid <=> cis-3-Chloroallyl aldehyde. cis-3-Chloroallyl aldehyde + H2O <=> cis-3-Chloroacrylic acid + 2 H+ (R05238, EC 1.2.1.3). Catalysed by aldehyde dehydrogenase (NAD+): 115727074, 115729578, 115734465, 115734998, 115735301, 115736036, 115736493, 115741400, 115757508.
- cis-3-Chloroallyl aldehyde <=> cis-3-Chloro-2-propene-1-ol. cis-3-Chloro-2-propene-1-ol + NAD+ <=> cis-3-Chloroallyl aldehyde + NADH + H+ (R05234, EC 1.1.1.1). Catalysed by alcohol dehydrogenase: 115731410, 115732770, 115748032; S-(hydroxymethyl)glutathione dehydrogenase / alcohol dehydrogenase: 115731347, 115738685, 115739488, 115752535, 125315932.
- Chloroacetic acid <=> Chloroacetaldehyde. Chloroacetaldehyde + NAD+ + H2O <=> Chloroacetic acid + NADH + H+ (R05286, EC 1.2.1.3). Catalysed by aldehyde dehydrogenase (NAD+): 115727074, 115729578, 115734465, 115734998, 115735301, 115736036, 115736493, 115741400, 115757508.
- 1-Phosphatidyl-1D-myo-inositol 3,5-bisphosphate <=> 1-Phosphatidyl-1D-myo-inositol 3-phosphate. ATP + 1-Phosphatidyl-1D-myo-inositol 3-phosphate <=> ADP + 1-Phosphatidyl-1D-myo-inositol 3,5-bisphosphate (R05802, EC 2.7.1.150). Catalysed by 1-phosphatidylinositol-3-phosphate 5-kinase: 115738246, 115739935, 115744685, 115746671.
- L-Allothreonine <=> Glycine. L-Allothreonine <=> Glycine + Acetaldehyde (R06171, EC 4.1.2.48). Catalysed by threonine aldolase: 115726001.
- Kaempferol <=> Quercetin. Kaempferol + [Reduced NADPH---hemoprotein reductase] + Oxygen <=> Quercetin + [Oxidized NADPH---hemoprotein reductase] + H2O (R06538, EC 1.14.14.82). Catalysed by flavonoid 3'-monooxygenase: 115745851, 115745856.
- Cyanidin <=> Leucocyanidin. Cyanidin + Succinate + CO2 + 2 H2O <=> Leucocyanidin + 2-Oxoglutarate + Oxygen + H+ (R05036, EC 1.14.20.4). Catalysed by anthocyanidin synthase: 115736955.
- Leucocyanidin <=> Taxifolin. Leucocyanidin + NADP+ <=> Taxifolin + NADPH + H+ (R03636, EC 1.1.1.219). Catalysed by bifunctional dihydroflavonol 4-reductase/flavanone 4-reductase: 115738539.
- Leucocyanidin <=> Taxifolin. Leucocyanidin + 2-Oxoglutarate + Oxygen <=> Taxifolin + Succinate + CO2 + H2O (R05723, EC 1.14.20.4). Catalysed by anthocyanidin synthase: 115736955.
- 1-(1-Alkenyl)-sn-glycero-3-phosphoethanolamine <=> O-1-Alk-1-enyl-2-acyl-sn-glycero-3-phosphoethanolamine. O-1-Alk-1-enyl-2-acyl-sn-glycero-3-phosphoethanolamine + H2O <=> 1-(1-Alkenyl)-sn-glycero-3-phosphoethanolamine + Carboxylate (R07379, EC 3.1.1.4). Catalysed by secretory phospholipase A2: 115741030; TAG lipase / steryl ester hydrolase / phospholipase A2 / LPA acyltransferase: 115731374, 115737691.
- Teasterone <=> Cathasterone. Cathasterone + Oxygen + Reduced acceptor <=> Teasterone + H2O + Acceptor (R07431, EC 1.14.-.-). Catalysed by 3-epi-6-deoxocathasterone 23-monooxygenase: 115741167; 3-epi-6-deoxocathasterone 23-monooxygenase: 115737570.
- Cathasterone <=> 6-Oxocampestanol. 6-Oxocampestanol + Oxygen + NADPH <=> Cathasterone + NADP+ + H2O (R07430, EC 1.14.13.-). Catalysed by steroid 22S-hydroxylase: 115736315.
- Campestanol <=> 6-Deoxocathasterone. Campestanol + Oxygen + [Reduced NADPH---hemoprotein reductase] <=> 6-Deoxocathasterone + [Oxidized NADPH---hemoprotein reductase] + H2O (R07454, EC 1.14.14.178). Catalysed by steroid 22S-hydroxylase: 115736315; steroid 22S-hydroxylase: 115751149.
- Typhasterol <=> Castasterone. Typhasterol + NADPH + H+ + Oxygen <=> Castasterone + NADP+ + H2O (R07470, EC 1.14.-.-). Catalysed by typhasterol/6-deoxotyphasterol 2alpha-hydroxylase: 115737971, 115737972, 115738229, 115747354, 115747437.
- Abscisic acid glucose ester <=> Abscisate. Abscisate + UDP-glucose <=> Abscisic acid glucose ester + UDP (R07575, EC 2.4.1.263). Catalysed by abscisate beta-glucosyltransferase: 115735825.
- 9-cis-Retinol <=> 9-cis-Retinal. 9-cis-Retinol + NADP+ <=> 9-cis-Retinal + NADPH + H+ (R08383, EC 1.1.1.-). Catalysed by dehydrogenase/reductase SDR family member 4: 115757061; retinol dehydrogenase 12: 115739859.
- N-Acetyl-D-galactosamine <=> N-Acetyl-alpha-D-galactosamine 1-phosphate. N-Acetyl-D-galactosamine + ATP <=> N-Acetyl-alpha-D-galactosamine 1-phosphate + ADP (R08967, EC 2.7.1.157). Catalysed by N-acetylgalactosamine kinase: 115747759.
- 7(1)-Hydroxychlorophyll a <=> Chlorophyll b. 7(1)-Hydroxychlorophyll a + NAD+ <=> Chlorophyll b + NADH + H+ (R09069, EC 1.1.1.294). Catalysed by chlorophyll(ide) b reductase: 115740638, 115751568.
- Chlorophyll b <=> Chlorophyllide b. Chlorophyllide b + Phytyl diphosphate <=> Chlorophyll b + Diphosphate (R09067, EC 2.5.1.62). Catalysed by chlorophyll/bacteriochlorophyll a synthase: 115745755.
- Chlorophyll b <=> Chlorophyllide b. Chlorophyll b + H2O <=> Chlorophyllide b + Phytol (R09068, EC 3.1.1.14). Catalysed by chlorophyllase: 115743670, 115745209.
- 7(1)-Hydroxychlorophyll a <=> Chlorophyll b. 7(1)-Hydroxychlorophyll a + NADP+ <=> Chlorophyll b + NADPH + H+ (R09070, EC 1.1.1.294). Catalysed by chlorophyll(ide) b reductase: 115740638, 115751568.
- 7(1)-Hydroxychlorophyll a <=> Chlorophyll a. 7(1)-Hydroxychlorophyll a + 2 Reduced ferredoxin + 2 H+ <=> Chlorophyll a + 2 Oxidized ferredoxin + H2O (R09071, EC 1.17.7.2). Catalysed by 7-hydroxymethyl chlorophyll a reductase: 115743437.
- Links Long-chain acyl-CoA and CoA. Long-chain acyl-CoA + H2O <=> Long-chain fatty acid + CoA (R09450, EC 3.1.2.2). Catalysed by acyl-coenzyme A thioesterase 1/2/4: 115743100.
- Leukotriene C4 <=> Leukotriene D4. Leukotriene C4 + H2O <=> Leukotriene D4 + L-Glutamate (R09875, EC 3.4.19.14). Catalysed by gamma-glutamyltranspeptidase / glutathione hydrolase / leukotriene-C4 hydrolase: 115740639.
- Linamarin <=> Acetone cyanohydrin. Linamarin + H2O <=> Acetone cyanohydrin + beta-D-Glucose (R10040, EC 3.2.1.21). Catalysed by beta-glucosidase: 115727555, 115733310, 115734440, 115735295, 115738230, 115738231, 115742382, 115748361, 115749611, 115753108, 115753773, 125315650, 125315654, 125315655; beta-glucosidase: 115732619, 115735263, 115735436, 115735456, 115745922, 115749695; beta-glucosidase: 115727730, 115727731, 115729700, 115742432, 115743380, 115745380, 125312674, 125312675.
- Very-long-chain (3R)-3-hydroxyacyl-CoA <=> Very-long-chain 3-oxoacyl-CoA. Very-long-chain (3R)-3-hydroxyacyl-CoA + NADP+ <=> Very-long-chain 3-oxoacyl-CoA + NADPH + H+ (R10826, EC 1.1.1.330). Catalysed by 17beta-estradiol 17-dehydrogenase / very-long-chain 3-oxoacyl-CoA reductase: 115738819, 115738820, 115739024, 115739025, 115749317.
- Very-long-chain (3R)-3-hydroxyacyl-CoA <=> Very-long-chain trans-2,3-dehydroacyl-CoA. Very-long-chain (3R)-3-hydroxyacyl-CoA <=> Very-long-chain trans-2,3-dehydroacyl-CoA + H2O (R10827, EC 4.2.1.134). Catalysed by very-long-chain (3R)-3-hydroxyacyl-CoA dehydratase: 115734791, 115745929.
- 1-Phosphatidyl-1D-myo-inositol 3,5-bisphosphate <=> 1-Phosphatidyl-1D-myo-inositol 5-phosphate. 1-Phosphatidyl-1D-myo-inositol 3,5-bisphosphate + H2O <=> 1-Phosphatidyl-1D-myo-inositol 5-phosphate + Orthophosphate (R10928, EC 3.1.3.95). Catalysed by myotubularin-related protein 1/2: 115738257.
- (S)-2-Aminobutanoate <=> 2-Oxobutanoate. (S)-2-Aminobutanoate + 2-Oxoglutarate <=> 2-Oxobutanoate + L-Glutamate (R10991, EC 2.6.1.42). Catalysed by branched-chain amino acid aminotransferase: 115735969, 115739392, 115746376, 115746648.
- (S)-2-Aminobutanoate <=> 2-Oxobutanoate. L-Alanine + 2-Oxobutanoate <=> Pyruvate + (S)-2-Aminobutanoate (R10992, EC 2.6.1.44). Catalysed by alanine-glyoxylate transaminase / (R)-3-amino-2-methylpropionate-pyruvate transaminase: 115738845, 115746864.
- (S)-2-Aminobutanoate <=> gamma-L-Glutamyl-L-2-aminobutyrate. ATP + L-Glutamate + (S)-2-Aminobutanoate <=> ADP + Orthophosphate + gamma-L-Glutamyl-L-2-aminobutyrate (R10993, EC 6.3.2.2). Catalysed by glutamate---cysteine ligase: 115756100.
- gamma-L-Glutamyl-L-2-aminobutyrate <=> Ophthalmate. ATP + gamma-L-Glutamyl-L-2-aminobutyrate + Glycine <=> ADP + Orthophosphate + Ophthalmate (R10994, EC 6.3.2.3). Catalysed by glutathione synthase: 115743897.
- 1-Phosphatidyl-1D-myo-inositol 3,5-bisphosphate <=> 1-Phosphatidyl-1D-myo-inositol 3-phosphate. 1-Phosphatidyl-1D-myo-inositol 3,5-bisphosphate + H2O <=> 1-Phosphatidyl-1D-myo-inositol 3-phosphate + Orthophosphate (R12124, EC 3.1.3.-). Catalysed by phosphatidylinositol 3,5-bisphosphate 5-phosphatase: 115736282, 115737773, 115744687, 115746669.
- Polyprenol <=> Dolichol. Dolichol + NADP+ <=> Polyprenol + NADPH + H+ (R12299, EC 1.3.1.94). Catalysed by 3-oxo-5-alpha-steroid 4-dehydrogenase 3 / polyprenol reductase: 115741966.
- Dolichol <=> Dolichyl phosphate. CTP + Dolichol <=> CDP + Dolichyl phosphate (R01018, EC 2.7.1.108). Catalysed by dolichol kinase: 115756417.
- Dolichal <=> ditrans,polycis-Polyprenal. Dolichal + NADP+ <=> ditrans,polycis-Polyprenal + NADPH + H+ (R13444, EC 1.3.1.94). Catalysed by 3-oxo-5-alpha-steroid 4-dehydrogenase 3 / polyprenol reductase: 115741966.
- C22972 <=> C22966 + Hexadecanoic acid. C22972 + H2O <=> C22966 + Hexadecanoic acid (R12687, EC 3.-.-.-). Catalysed by GPI inositol-deacylase: 115741188.
- C22966 <=> C22967. C22966 + H2O <=> C22967 + Unsaturated fatty acid (R13395, EC 3.1.1.-). Catalysed by post-GPI attachment to proteins factor 3: 115742774, 115742962.
- Daidzin <=> Daidzein. Daidzin + H2O <=> Daidzein + beta-D-Glucose (R13051, EC 3.2.1.21). Catalysed by beta-glucosidase: 115732619, 115735263, 115735436, 115735456, 115745922, 115749695; beta-glucosidase: 115727730, 115727731, 115729700, 115742432, 115743380, 115745380, 125312674, 125312675.
- Acyl-[acyl-carrier protein] + Malonyl-[acyl-carrier protein] <=> 3-Oxoacyl-[acyl-carrier protein] + CO2 + Acyl-carrier protein (R02768, EC 2.3.1.179). Catalysed by 3-oxoacyl-[acyl-carrier-protein] synthase II: 115740851, 115740951, 115746735, 115750864, 115755984, 125316619.

[Other genes on the map]
- 115726452: cytochrome b-c1 complex subunit Rieske-4, mitochondrial-like [K00411; EC 7.1.1.8]
- 115753225: cytochrome b-c1 complex subunit Rieske-4, mitochondrial-like [K00411; EC 7.1.1.8]
- 115741248: cytochrome c1-2, heme protein, mitochondrial-like isoform X1 [K00413]
- 115751140: cytochrome c1-2, heme protein, mitochondrial [K00413]
- 115739297: cytochrome b-c1 complex subunit 6-1, mitochondrial [K00416]
- 115747264: cytochrome b-c1 complex subunit 6-1, mitochondrial-like [K00416]
- 115743473: cytochrome b-c1 complex subunit 7-2, mitochondrial [K00417]
- 115753707: cytochrome b-c1 complex subunit 7-2, mitochondrial-like isoform X1 [K00417]
- 115741854: cytochrome b-c1 complex subunit 9 [K00419]
- 115727485: plasma membrane ATPase 1-like [K01535; EC 7.1.2.1]
- 115734682: plasma membrane ATPase 1 [K01535; EC 7.1.2.1]
- 115736370: ATPase 10, plasma membrane-type [K01535; EC 7.1.2.1]
- 115736974: ATPase 7, plasma membrane-type-like isoform X1 [K01535; EC 7.1.2.1]
- 115737960: ATPase 9, plasma membrane-type [K01535; EC 7.1.2.1]
- 115741453: ATPase 11, plasma membrane-type-like isoform X1 [K01535; EC 7.1.2.1]
- 115744484: plasma membrane ATPase 4-like [K01535; EC 7.1.2.1]
- 115748819: plasma membrane ATPase 4 [K01535; EC 7.1.2.1]
- 115750795: plasma membrane ATPase 4-like [K01535; EC 7.1.2.1]
- 115751012: ATPase 8, plasma membrane-type-like [K01535; EC 7.1.2.1]
- 115752587: ATPase 8, plasma membrane-type [K01535; EC 7.1.2.1]
- 115753717: ATP synthase subunit b', chloroplastic [K02109]
- 125313382: putative ATP synthase protein YMF19 [K02109]
- 125313455: ATP synthase subunit alpha, chloroplastic [K02111; EC 7.1.2.2, 7.2.2.1]
- 125313563: ATP synthase subunit beta, chloroplastic [K02112; EC 7.1.2.2, 7.2.2.1]
- 115753516: ATP synthase subunit delta, chloroplastic [K02113]
- 115755523: ATP synthase subunit delta, chloroplastic [K02113]
- 115725907: ATP synthase gamma chain, chloroplastic [K02115]
- 115749996: ATP synthase gamma chain, chloroplastic-like [K02115]
- 115749631: LOW QUALITY PROTEIN: ATP synthase subunit a [K02126]
- 125313362: LOW QUALITY PROTEIN: ATP synthase subunit a-like [K02126]
- 125313380: ATP synthase subunit a [K02126]
- 115733527: ATP synthase subunit 9, mitochondrial [K02128]
- 125313369: ATP synthase subunit alpha, mitochondrial [K02132]
- 125313444: ATP synthase subunit alpha, mitochondrial [K02132]
- 115728684: ATP synthase subunit beta, mitochondrial [K02133; EC 7.1.2.2]
- 115740020: ATP synthase subunit beta, mitochondrial-like [K02133; EC 7.1.2.2]
- 115729283: ATP synthase subunit delta', mitochondrial-like [K02134]
- 115732211: ATP synthase subunit delta', mitochondrial-like [K02134]
- 115733281: ATP synthase subunit delta', mitochondrial-like [K02134]
- 125314449: ATP synthase subunit delta', mitochondrial-like [K02134]
- 115752733: ATP synthase subunit epsilon, mitochondrial [K02135]
- 115743201: ATP synthase subunit gamma, mitochondrial [K02136]
- 115727640: ATP synthase subunit O, mitochondrial [K02137]
- 115753585: ATP synthase subunit d, mitochondrial [K02138]
- 115737305: uncharacterized protein LOC115737305 isoform X1 [K02140]
- 115740699: uncharacterized protein LOC115740699 [K02140]
- 115749110: uncharacterized protein LOC115749110 [K02140]
- 115747077: V-type proton ATPase subunit H-like [K02144]
- 115753816: V-type proton ATPase subunit H-like [K02144]
- 125314503: V-type proton ATPase subunit H-like [K02144]
- 115752664: V-type proton ATPase catalytic subunit A-like [K02145; EC 7.1.2.2]
- 115755807: V-type proton ATPase catalytic subunit A [K02145; EC 7.1.2.2]
- 115729146: V-type proton ATPase subunit d2 [K02146]
- 115726107: V-type proton ATPase subunit B 2-like [K02147]
- 115734687: V-type proton ATPase subunit B 2 [K02147]
- 115747517: V-type proton ATPase subunit C [K02148]
- 115729177: V-type proton ATPase subunit D [K02149]
- 115746851: V-type proton ATPase subunit D-like [K02149]
- 115750546: V-type proton ATPase subunit E2-like [K02150]
- 115754693: V-type proton ATPase subunit E [K02150]
- 115726884: V-type proton ATPase subunit F [K02151]
- 115751043: V-type proton ATPase subunit F-like [K02151]
- 115749703: V-type proton ATPase subunit G1-like [K02152]
- 115754113: V-type proton ATPase subunit G 1-like isoform X1 [K02152]
- 115755492: V-type proton ATPase subunit G-like [K02152]
- 115739463: V-type proton ATPase subunit e1-like [K02153]
- 115750025: V-type proton ATPase subunit e1 [K02153]
- 115735881: V-type proton ATPase subunit a3 [K02154]
- 115738192: V-type proton ATPase subunit a1-like isoform X1 [K02154]
- 115738591: V-type proton ATPase subunit a3-like isoform X1 [K02154]
- 115752182: V-type proton ATPase subunit a1-like [K02154]
- 115735670: V-type proton ATPase 16 kDa proteolipid subunit [K02155]
- 115738656: V-type proton ATPase 16 kDa proteolipid subunit [K02155]
- 115741969: V-type proton ATPase 16 kDa proteolipid subunit [K02155]
- 115731687: cytochrome c oxidase assembly protein COX11, mitochondrial-like [K02258]
- 125316132: cytochrome c oxidase assembly protein COX11, mitochondrial-like [K02258]
- 125316133: cytochrome c oxidase assembly protein COX11, mitochondrial-like [K02258]
- 115754742: cytochrome c oxidase copper chaperone 2 [K02260]
- 125313409: cytochrome c oxidase subunit 2 [K02261]
- 115732899: cytochrome c oxidase subunit 3 [K02262]
- 115737526: cytochrome c oxidase subunit 5b-1, mitochondrial-like [K02265]
- 115739440: cytochrome c oxidase subunit 6a, mitochondrial isoform X2 [K02266]
- 115739491: cytochrome c oxidase subunit 6b-1 [K02267]
- 115743202: cytochrome c oxidase subunit 6b-3-like [K02267]
- 115744619: cytochrome c oxidase subunit 6b-2 [K02267]
- 125313435: LOW QUALITY PROTEIN: cytochrome f-like [K02634]
- 125313565: LOW QUALITY PROTEIN: cytochrome f-like [K02634]
- 125313438: cytochrome b6 [K02635]
- 125313495: cytochrome b6 [K02635]
- 125313439: cytochrome b6-f complex subunit 4 [K02637]
- 115737542: plastocyanin [K02638]
- 115729137: ferredoxin C 1, chloroplastic-like [K02639]
- 115731088: ferredoxin C 2, chloroplastic-like [K02639]
- 115733477: ferredoxin C 1, chloroplastic-like [K02639]
- 115734546: ferredoxin, root R-B1-like [K02639]
- 115735481: ferredoxin, root R-B1-like [K02639]
- 115743075: ferredoxin C 2, chloroplastic [K02639]
- 115747408: ferredoxin [K02639]
- 115755752: ferredoxin, root R-B2-like [K02639]
- 115732433: ferredoxin--NADP reductase, root isozyme, chloroplastic isoform X1 [K02641; EC 1.18.1.2]
- 115736431: ferredoxin--NADP reductase, leaf-type isozyme, chloroplastic [K02641; EC 1.18.1.2]
- 115744824: photosystem I reaction center subunit II, chloroplastic-like [K02692]
- 115734175: photosystem I reaction center subunit IV A, chloroplastic-like [K02693]
- 115754538: photosystem I reaction center subunit IV A, chloroplastic [K02693]
- 115754258: photosystem I reaction center subunit III, chloroplastic [K02694]
- 115737317: photosystem I reaction center subunit VI, chloroplastic-like [K02695]
- 115738131: photosystem I reaction center subunit VI-1, chloroplastic-like isoform X1 [K02695]
- 115726797: photosystem I reaction center subunit psaK, chloroplastic [K02698]
- 115727889: photosystem I reaction center subunit XI, chloroplastic [K02699]
- 115750517: photosystem I reaction center subunit N, chloroplastic isoform X1 [K02701]
- 125313475: photosystem II CP47 reaction center protein [K02704]
- 125313494: photosystem II CP47 reaction center protein [K02704]
- 115730000: LOW QUALITY PROTEIN: photosystem II CP43 reaction center protein-like [K02705]
- 115726167: oxygen-evolving enhancer protein 1, chloroplastic [K02716]
- 115727839: psbP-like protein 1, chloroplastic [K02717]
- 115733090: oxygen-evolving enhancer protein 2-2, chloroplastic [K02717]
- 115754352: photosystem II reaction center W protein, chloroplastic [K02721]
- 115749320: photosystem II core complex proteins psbY, chloroplastic [K02723]
- 115737399: photosystem II 10 kDa polypeptide, chloroplastic [K03541]
- 115738601: photosystem II 10 kDa polypeptide, chloroplastic-like isoform X1 [K03541]
- 115739196: photosystem II 22 kDa protein, chloroplastic [K03542]
- 115750113: V-type proton ATPase subunit c''1 [K03661]
- 115727142: external alternative NAD(P)H-ubiquinone oxidoreductase B1, mitochondrial-like isoform X2 [K03885; EC 1.6.5.9]
- 115727153: external alternative NAD(P)H-ubiquinone oxidoreductase B3, mitochondrial-like [K03885; EC 1.6.5.9]
- 115730784: LOW QUALITY PROTEIN: external alternative NAD(P)H-ubiquinone oxidoreductase B2, mitochondrial [K03885; EC 1.6.5.9]
- 115736529: internal alternative NAD(P)H-ubiquinone oxidoreductase A2, mitochondrial isoform X1 [K03885; EC 1.6.5.9]
- 115750391: internal alternative NAD(P)H-ubiquinone oxidoreductase A2, mitochondrial-like [K03885; EC 1.6.5.9]
- 115742152: NADH dehydrogenase [ubiquinone] iron-sulfur protein 4, mitochondrial [K03937]
- 115742397: NADH dehydrogenase [ubiquinone] iron-sulfur protein 5-B [K03938]
- 115742757: NADH dehydrogenase [ubiquinone] iron-sulfur protein 6, mitochondrial [K03939]
- 115746792: NADH dehydrogenase [ubiquinone] 1 alpha subcomplex subunit 1 [K03945]
- 115727888: NADH dehydrogenase [ubiquinone] 1 alpha subcomplex subunit 2 [K03946]
- 115742817: probable NADH dehydrogenase [ubiquinone] 1 alpha subcomplex subunit 5, mitochondrial [K03949]
- 115742236: NADH dehydrogenase [ubiquinone] 1 alpha subcomplex subunit 6 [K03950]
- 115730810: NADH dehydrogenase [ubiquinone] 1 alpha subcomplex subunit 8-B-like [K03952]
- 115748466: NADH dehydrogenase [ubiquinone] 1 alpha subcomplex subunit 8-B [K03952]
- 115752544: NADH dehydrogenase [ubiquinone] 1 alpha subcomplex subunit 9, mitochondrial [K03953]
- 115726930: acyl carrier protein 3, mitochondrial isoform X1 [K03955]
- 115728756: acyl carrier protein 1, mitochondrial [K03955]
- 115748452: acyl carrier protein 2, mitochondrial [K03955]
- 125314451: acyl carrier protein 1, mitochondrial-like [K03955]
- 115726310: NADH dehydrogenase [ubiquinone] 1 beta subcomplex subunit 7 [K03963]
- 115729995: NADH dehydrogenase [ubiquinone] 1 beta subcomplex subunit 9-like [K03965]
- 115742164: NADH dehydrogenase [ubiquinone] 1 beta subcomplex subunit 9-like [K03965]
- 115734605: NADH dehydrogenase [ubiquinone] 1 beta subcomplex subunit 10-B-like [K03966]
- 115741234: glycosylphosphatidylinositol anchor attachment 1 protein [K05289]
- 115745215: putative GPI-anchor transamidase [K05290]
- 115742453: GPI transamidase component PIG-S [K05291]
- 115750406: GPI transamidase component PIG-T [K05292]
- 115746550: phosphatidylinositol glycan anchor biosynthesis class U protein-like isoform X1 [K05293]
- 115734313: cytochrome c [K08738]
- 115739779: oxygen-evolving enhancer protein 3-2, chloroplastic-like [K08901]
- 115749916: photosynthetic NDH subunit of lumenal location 3, chloroplastic [K08901]
- 115752531: photosynthetic NDH subunit of lumenal location 2, chloroplastic [K08901]
- 115730473: photosystem II repair protein PSB27-H1, chloroplastic [K08902]
- 115752545: photosystem II reaction center PSB28 protein, chloroplastic [K08903]
- 115737096: photosystem I reaction center subunit V, chloroplastic [K08905]
- 115754070: cytochrome c6, chloroplastic [K08906]
- 125314421: cytochrome c6, chloroplastic-like [K08906]
- 115754075: chlorophyll a-b binding protein 6, chloroplastic [K08907]
- 115746705: photosystem I chlorophyll a/b-binding protein 6, chloroplastic [K08908]
- 115749431: chlorophyll a-b binding protein 7, chloroplastic [K08908]
- 115752451: photosystem I chlorophyll a/b-binding protein 3-1, chloroplastic [K08909]
- 115742112: chlorophyll a-b binding protein 4, chloroplastic [K08910]
- 115746303: photosystem I chlorophyll a/b-binding protein 5, chloroplastic [K08911]
- 115730786: chlorophyll a-b binding protein of LHCII type 1 [K08912]
- 115730788: chlorophyll a-b binding protein of LHCII type 1-like [K08912]
- 115757015: chlorophyll a-b binding protein of LHCII type 1-like [K08912]
- 125314501: chlorophyll a-b binding protein of LHCII type 1-like [K08912]
- 125316435: uncharacterized protein LOC125316435 [K08912]
- 115747543: chlorophyll a-b binding protein 36, chloroplastic [K08913]
- 115755680: chlorophyll a-b binding protein 13, chloroplastic isoform X1 [K08914]
- 115743643: chlorophyll a-b binding protein CP29.3, chloroplastic-like [K08915]
- 115756207: chlorophyll a-b binding protein CP29.1, chloroplastic-like [K08915]
- 115755508: chlorophyll a-b binding protein CP26, chloroplastic [K08916]
- 115747283: chlorophyll a-b binding protein CP24 10A, chloroplastic-like [K08917]
- 115755157: chlorophyll a-b binding protein CP24 10A, chloroplastic-like [K08917]
- 115731216: delta(12)-fatty-acid desaturase FAD2-like [K10256; EC 1.14.19.6, 1.14.19.22]
- 115738168: delta(12)-acyl-lipid-desaturase-like [K10256; EC 1.14.19.6, 1.14.19.22]
- 115753256: delta(12)-acyl-lipid-desaturase [K10256; EC 1.14.19.6, 1.14.19.22]
- 115744606: probable NADH dehydrogenase [ubiquinone] 1 alpha subcomplex subunit 12 [K11352]
- 115738787: chlorophyll a-b binding protein 7, chloroplastic isoform X1 [K14172]
- 115734421: photosystem I subunit O [K14332]
- 115739557: alpha-(1,4)-fucosyltransferase isoform X2 [K14412; EC 2.4.1.65]
- 115727580: beta-1,3-galactosyltransferase GALT1 [K14413; EC 2.4.1.-]
- 115726535: isoprenylcysteine alpha-carbonyl methylesterase ICME-like [K15889; EC 3.1.1.-]
- 115727467: probable isoprenylcysteine alpha-carbonyl methylesterase ICMEL1 isoform X1 [K15889; EC 3.1.1.-]
- 115747353: membrane-bound O-acyltransferase gup1 isoform X1 [K25162]

The pathway described above: Metabolic pathways - Rhodamnia argentea (silver malletwood)
KEGG pathway rarg01100

[Modules complete in this genome]
- Lysine biosynthesis, DAP aminotransferase pathway, aspartate => lysine (M00527)
- Tocopherol/tocotorienol biosynthesis, homogentisate + phytyl/geranylgeranyl-PP => tocopherol/tocotorienol (M00112)
- Jasmonic acid biosynthesis (M00113)
- Valine/isoleucine biosynthesis, pyruvate => valine / 2-oxobutanoate => isoleucine (M00019)
- Serine biosynthesis, glycerate-3P => serine (M00020)
- Cysteine biosynthesis, serine => cysteine (M00021)
- Shikimate pathway, phosphoenolpyruvate + erythrose-4P => chorismate (M00022)
- Tryptophan biosynthesis, chorismate => tryptophan (M00023)
- GABA (gamma-Aminobutyrate) shunt (M00027)
- Riboflavin biosynthesis, plants and bacteria, GTP => riboflavin/FMN/FAD (M00125)
- Tetrahydrofolate biosynthesis, GTP => THF (M00126)
- Ethylene biosynthesis, methionine => ethylene (M00368)
- C10-C20 isoprenoid biosynthesis, bacteria (M00364)
- C10-C20 isoprenoid biosynthesis, plants (M00366)
- Histidine biosynthesis, PRPP => histidine (M00026)
- Ornithine biosynthesis, glutamate => ornithine (M00028)
- Pyrimidine degradation, uracil => beta-alanine, thymine => 3-aminoisobutanoate (M00046)
- De novo purine biosynthesis, PRPP + glutamine => IMP (M00048)
- Adenine ribonucleotide biosynthesis, IMP => ADP,ATP (M00049)
- Guanine ribonucleotide biosynthesis, IMP => GDP,GTP (M00050)
- Pyrimidine ribonucleotide biosynthesis, UMP => UDP/UTP,CDP/CTP (M00052)
- Inositol phosphate metabolism, Ins(1,3,4)P3 => phytate (M00132)
- Deoxyribonucleotide biosynthesis, ADP/GDP/CDP/UDP => dATP/dGTP/dCTP/dUTP (M00053)
- Methionine salvage pathway (M00034)
- Leucine degradation, leucine => acetoacetate + acetyl-CoA (M00036)
- Tyrosine biosynthesis, chorismate => arogenate => tyrosine (M00040)
- beta-Oxidation, acyl-CoA synthesis (M00086)
- Flavanone biosynthesis, phenylalanine => naringenin (M00137)
- Flavonoid biosynthesis, naringenin => pelargonidin (M00138)
- N-glycan precursor biosynthesis (M00055)
- Monolignol biosynthesis, phenylalanine/tyrosine => monolignol (M00039)
- Tyrosine degradation, tyrosine => homogentisate (M00044)
- NADH dehydrogenase (ubiquinone) Fe-S protein/flavoprotein complex, mitochondria (M00143)
- Castasterone biosynthesis, plants, campesterol => castasterone (M00371)
- Citrate cycle, first carbon oxidation, oxaloacetate => 2-oxoglutarate (M00010)
- Glyoxylate cycle (M00012)
- Glycolysis, core module involving three-carbon compounds (M00002)
- Gluconeogenesis, oxaloacetate => fructose-6P (M00003)
- Pentose phosphate pathway (Pentose phosphate cycle) (M00004)
- PRPP biosynthesis, ribose-5P => PRPP (M00005)
- Pentose phosphate pathway, oxidative phase, glucose-6P => ribulose-5P (M00006)
- Glycolysis (Embden-Meyerhof pathway), glucose => pyruvate (M00001)
- Abscisic acid biosynthesis, plants, 9'-cis-neoxanthin/9-cis-violaxanthin => abscisic acid (M00372)
- Ascorbate biosynthesis, plants, fructose-6P => ascorbate (M00114)
- NAD biosynthesis, aspartate => quinolinate => NAD (M00115)
- Glutathione biosynthesis, glutamate => glutathione (M00118)
- Fatty acid elongation in endoplasmic reticulum (M00415)
- Pentose phosphate pathway, non-oxidative phase, fructose-6P => ribose-5P (M00007)
- Proline biosynthesis, glutamate => proline (M00015)
- Methionine biosynthesis, aspartate => homoserine => methionine (M00017)
- Threonine biosynthesis, aspartate => homoserine => threonine (M00018)
- Coenzyme A biosynthesis, pantothenate => CoA (M00120)
- Heme biosynthesis, plants and bacteria, glutamate => heme (M00121)
- Biotin biosynthesis, pimeloyl-ACP/CoA => biotin (M00123)
- C5 isoprenoid biosynthesis, mevalonate pathway (M00095)
- C5 isoprenoid biosynthesis, non-mevalonate pathway (M00096)
- Lycopene biosynthesis, geranylgeranyl-PP => lycopene (M00097)
- Acylglycerol degradation (M00098)
- Sphingosine biosynthesis (M00099)
- Sphingosine degradation (M00100)
- C4-dicarboxylic acid cycle, phosphoenolpyruvate carboxykinase type (M00170)
- C4-dicarboxylic acid cycle, NAD - malic enzyme type (M00171)
- C4-dicarboxylic acid cycle, NADP - malic enzyme type (M00172)
- UDP-Glc biosynthesis, Glc => UDP-Glc (M00549)
- Betaine biosynthesis, choline => betaine (M00555)
- Glycine cleavage system (M00621)
- Assimilatory nitrate reduction, nitrate => ammonia (M00531)
- Photorespiration (M00532)
- N-glycosylation by oligosaccharyltransferase (M00072)
- N-glycan precursor trimming (M00073)
- Isoleucine biosynthesis, threonine => 2-oxobutanoate => isoleucine (M00570)
- Leucine biosynthesis, 2-oxoisovalerate => 2-oxoisocaproate (M00432)
- Pectin degradation (M00081)
- Fatty acid biosynthesis, initiation (M00082)
- Fatty acid biosynthesis, elongation (M00083)
- CAM (Crassulacean acid metabolism), dark (M00168)
- Pyruvate oxidation, pyruvate => acetyl-CoA (M00307)
- beta-Oxidation (M00087)
- Triacylglycerol biosynthesis (M00089)
- Phosphatidylethanolamine (PE) biosynthesis, ethanolamine => PE (M00092)
- Ceramide biosynthesis (M00094)
- Reductive pentose phosphate cycle (Calvin cycle) (M00165)
- CAM (Crassulacean acid metabolism), light (M00169)
- Arginine biosynthesis, ornithine => arginine (M00844)
- Glycogen biosynthesis, glucose-1P => glycogen/starch (M00854)
- Lipoic acid biosynthesis, plants and bacteria, octanoyl-ACP => dihydrolipoyl-E2/H (M00881)
- Lipoic acid biosynthesis, eukaryotes, octanoyl-ACP => dihydrolipoyl-H (M00882)
- Molybdenum cofactor biosynthesis, GTP => molybdenum cofactor (M00880)
- UDP-GlcNAc biosynthesis, eukaryotes, Fru-6P => UDP-GlcNAc (M00892)
- Phenylalanine biosynthesis, chorismate => arogenate => phenylalanine (M00910)
- Pyrimidine deoxyribonucleotide biosynthesis, UDP => dTTP (M00938)
- Gibberellin A12 biosynthesis, plants, GAPP => GA12 (M00927)
- Proline degradation, proline => glutamate (M00970)
- Proline metabolism (M00972)
- Phytosterol biosynthesis, squalene 2,3-epoxide => campesterol/sitosterol (M00917)
- Phylloquinone biosynthesis, chorismate (+ phytyl-PP) => phylloquinol (M00932)
- Plastoquinone biosynthesis, homogentisate + solanesyl-PP => plastoquinol (M00933)
- Pyridoxal phosphate biosynthesis, R5P + glyceraldehyde-3P + glutamine => pyridoxal-P (M00916)
- Thiamine biosynthesis, plants, AIR (+ NAD+) => TMP/thiamine/TPP (M00897)
- Melatonin biosynthesis, plants, tryptophan => serotonin => melatonin (M00936)
- Gibberellin A4/A1 biosynthesis, plants, GA12/GA53 => GA4/GA1 (M00928)
- UDP-L-Ara biosynthesis, L-Ala => UDP-L-Ala (M00998)
- GDP-L-Fuc biosynthesis, GDP-Man => GDP-L-Fuc (M01016)
- UDP-Xyl/L-Ara biosynthesis, UDP-Glc => UDP-Xyl => UDP-L-Ala (M00997)
- Lutein biosynthesis, plants, lycopene => lutein (M01040)
- UDP-GlcA/GalA biosynthesis, UDP-Glc => UDP-GlcA => UDP-GalA (M00999)
- Sulfoquinovosyldiacylglycerol (SQDG) biosynthesis, glucose-1P => SQDG (M01048)
- UDP-L-Rha biosynthesis, UDP-Glc => UDP-L-Rha (M01021)
- UDP-GlcA biosynthesis, myo-inositol => GlcA => UDP-GlcA (M00994)
- Xanthophyll cycle (M01046)
- UDP-GlcNAc biosynthesis, GlcNAc => UDP-GlcNAc (M01003)
- GDP-Man biosynthesis, Man => GDP-Man (M01015)
- Assimilatory sulfate reduction, plants, sulfate => H2S (M00987)
- Zeaxanthin biosynthesis, lycopene => beta-carotene => zeaxanthin (M01045)
- GDP-L-Fuc biosynthesis, L-Fuc => GDP-L-Fuc (M01001)
- GDP-Man biosynthesis, Fru-6P => GDP-Man (M01000)
